Generated by homology with MetaCyc database (JunGeng/Microbiota-D3): L-arginine biosynthesis II (acetyl cycle)
Organism: Akkermansia muciniphila
6 reactions and 8 genes.

reaction | equation | compartment | EC | gene rule | PMID
ACETYLORNTRANSAM-RXN: acetylornithine aminotransferase;acetylornithine transaminase;N-acetylornithine aminotransferase | 2-oxoglutarate + N-acetyl-L-ornithine <=> N-acetyl-L-glutamate 5-semialdehyde + L-glutamate | system | 2.6.1.11 | WP_012419920.1 | -
N-ACETYLTRANSFER-RXN: acetylglutamate synthase;N-acetylglutamate synthase;L-glutamate N-acetyltransferase | acetyl-CoA + L-glutamate <=> N-acetyl-L-glutamate + CoA + H+ | system | 2.3.1.1 | GOZ73_RS11905 | -
CARBPSYN-RXN: carbamoyl phosphate synthase;carbamoyl-phosphate synthetase;carbamoyl phosphate synthetase;glutamine-dependent carbamoyl-phosphate synthase;carbamoyl-phosphate synthase (glutamine-hydrolysing) | 2 ATP + L-glutamine + hydrogencarbonate + H2O => 2 ADP + carbamoyl phosphate + L-glutamate + 2 H+ + phosphate | system | 6.3.5.5 | WP_012419667.1 or carA or WP_012420291.1 | -
ORNCARBAMTRANSFER-RXN: L-ornithine carbamoyltransferase;ornithine carbamoyltransferase, catabolic | carbamoyl phosphate + L-ornithine <=> L-citrulline + H+ + phosphate | system | 2.1.3.3 | argF | -
ARGSUCCINSYN-RXN: arginosuccinate synthetase;argininosuccinate synthase | ATP + L-aspartate + L-citrulline => AMP + L-arginino-succinate + diphosphate + H+ | system | 6.3.4.5 | WP_012419612.1 | -
ARGSUCCINLYA-RXN: argininosuccinate lyase;argininosuccinase | L-arginino-succinate <=> L-arginine + fumarate | system | 4.3.2.1 | argH | -

Genes: WP_012419612.1, argH, WP_012419920.1, WP_012419667.1, carA, WP_012420291.1, argF, GOZ73_RS11905